Pseudomonas_E_iridis_S35_bc30_testmultiplegenomes (TheMEMOLab/SalmonMicrobialGenomeAtlas_SMGA): Urea cycle
Organism: an organism or community that the file does not name
7 reactions and 26 genes.

- Acetyl-CoA + L-glutamate → N-acetyl-L-glutamate(2-) + CoA + H+ in the cytosol. N-acetylglutamate synthase (EC 2.3.1.1), encoded by (Pseudomonas_E_iridis_S35_bc30__testmultiplegenomes.RAST.CDS.1090 or Pseudomonas_E_iridis_S35_bc30__testmultiplegenomes.RAST.CDS.56) or (Pseudomonas_E_iridis_S35_bc30__testmultiplegenomes.RAST.CDS.2841 or Pseudomonas_E_iridis_S35_bc30__testmultiplegenomes.RAST.CDS.3233 or Pseudomonas_E_iridis_S35_bc30__testmultiplegenomes.RAST.CDS.958 or Pseudomonas_E_iridis_S35_bc30__testmultiplegenomes.RAST.CDS.2027 or Pseudomonas_E_iridis_S35_bc30__testmultiplegenomes.RAST.CDS.1176 or Pseudomonas_E_iridis_S35_bc30__testmultiplegenomes.RAST.CDS.1844 or Pseudomonas_E_iridis_S35_bc30__testmultiplegenomes.RAST.CDS.2940 or Pseudomonas_E_iridis_S35_bc30__testmultiplegenomes.RAST.CDS.2991 or Pseudomonas_E_iridis_S35_bc30__testmultiplegenomes.RAST.CDS.833 or Pseudomonas_E_iridis_S35_bc30__testmultiplegenomes.RAST.CDS.1768 or Pseudomonas_E_iridis_S35_bc30__testmultiplegenomes.RAST.CDS.2685 or Pseudomonas_E_iridis_S35_bc30__testmultiplegenomes.RAST.CDS.570 or Pseudomonas_E_iridis_S35_bc30__testmultiplegenomes.RAST.CDS.494 or Pseudomonas_E_iridis_S35_bc30__testmultiplegenomes.RAST.CDS.2296 or Pseudomonas_E_iridis_S35_bc30__testmultiplegenomes.RAST.CDS.2395 or Pseudomonas_E_iridis_S35_bc30__testmultiplegenomes.RAST.CDS.2107 or Pseudomonas_E_iridis_S35_bc30__testmultiplegenomes.RAST.CDS.1190).
- N(2)-acetyl-L-ornithine + H2O ⇌ Acetate + Ornithine in the cytosol. Acetylornithine deacetylase, reversible, encoded by Pseudomonas_E_iridis_S35_bc30__testmultiplegenomes.RAST.CDS.55.
- Carbamoyl phosphate + Ornithine ⇌ L-citrulline + H+ + phosphate in the cytosol. ornithine carbamoyltransferase (EC 2.1.3.3), encoded by Pseudomonas_E_iridis_S35_bc30__testmultiplegenomes.RAST.CDS.981 or Pseudomonas_E_iridis_S35_bc30__testmultiplegenomes.RAST.CDS.1133.
- H+ + Ornithine → CO2 + Putrescine in the cytosol. Ornithine Decarboxylase (EC 4.1.1.17), encoded by Pseudomonas_E_iridis_S35_bc30__testmultiplegenomes.RAST.CDS.4701.
- S-Adenosylmethioninamine + Putrescine → 5-Methylthioadenosine + H+ + Spermidine in the cytosol. Spermidine Synthase (EC 2.5.1.16), encoded by Pseudomonas_E_iridis_S35_bc30__testmultiplegenomes.RAST.CDS.3751 or Pseudomonas_E_iridis_S35_bc30__testmultiplegenomes.RAST.CDS.1550.
- 2-acetamido-5-oxopentanoate + NADP+ + phosphate ⇌ N-acetyl-L-gamma-glutamyl phosphate(3-) + H+ + NADPH in the cytosol. N-acetyl-g-glutamyl-phosphate reductase (EC 1.2.1.38), encoded by Pseudomonas_E_iridis_S35_bc30__testmultiplegenomes.RAST.CDS.380.
- L-Glutamate 5-semialdehyde → 1-Pyrroline-5-carboxylate + H2O + H+ in the cytosol. L-Glutamate 5-Semialdehyde Dehydratase (Spontaneous), no gene assigned.